AGORA2 Acinetobacter baumannii ABNIH1: Citric acid cycle
Organism: Acinetobacter baumannii ABNIH1
19 reactions and 22 genes.

1. succinate dehyrdogenase, EC 1.3.99.1
   FADH2 + Ubiquinone-8 <-> FAD + Ubiquinol-8  (cytosol)
   Genes: (ABNIH1_RS21670 and ABNIH1_RS21665) or ABNIH1_RS21655 or ABNIH1_RS21660
   MetaNetX MNXR84240

2. 3-Carboxy-1-hydroxypropyl-ThPP:lipoamide, EC 1.2.4.2
   3-Carboxy-1-hydroxypropyl-ThPP + lipoamide <-> S-Succinyldihydrolipoamide + Thiamine diphosphate  (cytosol)
   Genes: 992402.3.231_11.peg or 992402.3.232_12.peg or 992402.3.233_13.peg
   MetaNetX MNXR79613

3. 2-oxoglutarate dehydrogenase, EC 1.2.4.2
   2-Oxoglutarate + H+ + Thiamine diphosphate -> 3-Carboxy-1-hydroxypropyl-ThPP + CO2  (cytosol)
   Genes: 992402.3.231_11.peg or 992402.3.232_12.peg or 992402.3.233_13.peg
   MetaNetX MNXR70375

4. aconitase (half-reaction A, Citrate hydro-lyase), EC 4.2.1.3
   Citrate <-> cis-Aconitate + H2O  (cytosol)
   Genes: ABNIH1_RS22635 or (ABNIH1_RS22635 and ABNIH1_RS33715)
   MetaNetX MNXR443

5. aconitase (half-reaction B, Isocitrate hydro-lyase), EC 4.2.1.3
   cis-Aconitate + H2O <-> Isocitrate  (cytosol)
   Genes: ABNIH1_RS22635 or (ABNIH1_RS22635 and ABNIH1_RS33715)
   MetaNetX MNXR30609

6. Isocitrate Dehydrogenase (NADP), EC 1.1.1.42
   Isocitrate + NADP+ -> 2-Oxoglutarate + CO2 + NADPH  (cytosol)
   Genes: 992402.3.1753_7.peg or 992402.3.1755_10.peg or 992402.3.1755_10.peg

7. Isocitrate lyase, EC 4.1.3.1
   Isocitrate -> glyoxylate + Succinate  (cytosol)
   Genes: 992402.3.764_41.peg
   MetaNetX MNXR31733

8. succinate dehydrogenase
   FAD + Succinate -> FADH2 + Fumarate  (cytosol)

9. fumarate reductase, EC 1.3.99.1
   Fumarate + Ubiquinol-8 -> Ubiquinone-8 + Succinate  (cytosol)

10. succinate dehydrogenase (irreversible), EC 1.3.5.2
   Ubiquinone-8 + Succinate -> Fumarate + Ubiquinol-8  (cytosol)
   Genes: 992402.3.227_29.peg or 992402.3.228_33.peg
   MetaNetX MNXR69008

11. Fumarase, EC 4.2.1.2
   Fumarate + H2O <-> L-malate  (cytosol)
   Genes: 992402.3.2566_34.peg or 992402.3.3229_36.peg
   Rhea 12463; KEGG R01082; MetaNetX MNXR99705

12. (S)-Malate:FAD oxidoreductase, irreversible
   FAD + L-malate -> FADH2 + Oxaloacetate  (cytosol)
   Genes: ABNIH1_RS23930

13. citrate synthase, EC 2.3.3.1, 2.3.3.16, 2.3.3.3
   Acetyl-CoA + H2O + Oxaloacetate -> Citrate + CoA + H+  (cytosol)

14. Oxaloacetate synthase, reversible, EC 2.3.3.1, 2.3.3.3, 4.1.3.7
   Citrate + CoA + H+ <-> Acetyl-CoA + H2O + Oxaloacetate  (cytosol)
   Genes: 992402.3.226.peg
   MetaNetX MNXR1298

15. Malate Dehydrogenase, EC 1.1.1.299, 1.1.1.37
   L-malate + NAD+ <-> H+ + NADH + Oxaloacetate  (cytosol)
   Genes: 992402.3.3377_38.peg
   Rhea 21435; KEGG R00342; MetaNetX MNXR101439

16. malic enzyme (NAD), EC 1.1.1.38
   L-malate + NAD+ -> CO2 + NADH + Pyruvate  (cytosol)
   Genes: ABNIH1_RS28330
   MetaNetX MNXR3470

17. succinate dehydrogenase (irreversible) (menaquinone8)
   Menaquinone 8 + Succinate -> Fumarate + Menaquinol 8  (cytosol)
   Genes: 992402.3.227_29.peg or 992402.3.228_33.peg

18. succinyl-CoA synthetase (ADP-forming), EC 6.2.1.5
   ATP + CoA + Succinate <-> ADP + phosphate + Succinyl-CoA  (cytosol)
   Genes: 992402.3.234_21.peg or 992402.3.235_20.peg
   MetaNetX MNXR4958

19. succinyl-CoA:enzyme N6-(dihydrolipoyl)lysine S-succinyltransferase, irreversible
   dihydrolipoamide + Succinyl-CoA -> S-Succinyldihydrolipoamide + CoA  (cytosol)
   Genes: 992402.3.231_11.peg or 992402.3.232_12.peg or 992402.3.233_13.peg

Genes: 992402.3.231_11.peg, 992402.3.232_12.peg, 992402.3.233_13.peg, ABNIH1_RS22635, ABNIH1_RS33715, 992402.3.2566_34.peg, 992402.3.3229_36.peg, 992402.3.1753_7.peg, 992402.3.1755_10.peg, 992402.3.764_41.peg, ABNIH1_RS23930, 992402.3.3377_38.peg, ABNIH1_RS28330, 992402.3.226.peg, ABNIH1_RS21670, ABNIH1_RS21665, ABNIH1_RS21655, ABNIH1_RS21660, 992402.3.227_29.peg, 992402.3.228_33.peg, 992402.3.234_21.peg, 992402.3.235_20.peg